Organism: Rattus norvegicus

Reactions catalysed
Water + an L-1-phosphatidylglycerol-phosphate  => an L-1-phosphatidyl-glycerol  + Phosphate
PGP(16:0/16:0) + Water => PG(16:0/16:0) + Phosphate
PGP(16:0/16:0) => PG(16:0/16:0)
1-phosphatidyl-1D-myo-inositol 4,5-biphosphate + Water => 1-phosphatidyl-1D-myo-inositol 4-phosphate + Phosphate
PGP(16:0/16:1(9Z)) + Water => PG(16:0/16:1(9Z)) + Phosphate
PGP(16:0/18:0) + Water => PG(16:0/18:0) + Phosphate
PGP(16:0/18:1(11Z)) + Water => PG(16:0/18:1(11Z)) + Phosphate
PGP(16:0/18:1(9Z)) + Water => PG(16:0/18:1(9Z)) + Phosphate
PGP(16:0/18:2(9Z,12Z)) + Water => PG(16:0/18:2(9Z,12Z)) + Phosphate
PGP(16:0/20:4(5Z,8Z,11Z,14Z)) + Water => PG(16:0/20:4(5Z,8Z,11Z,14Z)) + Phosphate
PGP(16:0/22:5(4Z,7Z,10Z,13Z,16Z)) + Water => PG(16:0/22:5(4Z,7Z,10Z,13Z,16Z)) + Phosphate
PGP(16:0/22:5(7Z,10Z,13Z,16Z,19Z)) + Water => PG(16:0/22:5(7Z,10Z,13Z,16Z,19Z)) + Phosphate
PGP(16:0/22:6(4Z,7Z,10Z,13Z,16Z,19Z)) + Water => PG(16:0/22:6(4Z,7Z,10Z,13Z,16Z,19Z)) + Phosphate
PGP(16:1(9Z)/16:0) + Water => PG(16:1(9Z)/16:0) + Phosphate
PGP(16:1(9Z)/16:1(9Z)) + Water => PG(16:1(9Z)/16:1(9Z)) + Phosphate
PGP(16:1(9Z)/18:0) + Water => PG(16:1(9Z)/18:0) + Phosphate
PGP(16:1(9Z)/18:1(11Z)) + Water => PG(16:1(9Z)/18:1(11Z)) + Phosphate
PGP(16:1(9Z)/18:1(9Z)) + Water => PG(16:1(9Z)/18:1(9Z)) + Phosphate
PGP(16:1(9Z)/18:2(9Z,12Z)) + Water => PG(16:1(9Z)/18:2(9Z,12Z)) + Phosphate
PGP(16:1(9Z)/20:4(5Z,8Z,11Z,14Z)) + Water => PG(16:1(9Z)/20:4(5Z,8Z,11Z,14Z)) + Phosphate
PGP(16:1(9Z)/22:5(4Z,7Z,10Z,13Z,16Z)) + Water => PG(16:1(9Z)/22:5(4Z,7Z,10Z,13Z,16Z)) + Phosphate
PGP(16:1(9Z)/22:5(7Z,10Z,13Z,16Z,19Z)) + Water => PG(16:1(9Z)/22:5(7Z,10Z,13Z,16Z,19Z)) + Phosphate
PGP(16:1(9Z)/22:6(4Z,7Z,10Z,13Z,16Z,19Z)) + Water => PG(16:1(9Z)/22:6(4Z,7Z,10Z,13Z,16Z,19Z)) + Phosphate
PGP(18:0/16:0) + Water => PG(18:0/16:0) + Phosphate
PGP(18:0/16:1(9Z)) + Water => PG(18:0/16:1(9Z)) + Phosphate
PGP(18:0/18:0) + Water => PG(18:0/18:0) + Phosphate
PGP(18:0/18:1(11Z)) + Water => PG(18:0/18:1(11Z)) + Phosphate
PGP(18:0/18:1(9Z)) + Water => PG(18:0/18:1(9Z)) + Phosphate
PGP(18:0/18:2(9Z,12Z)) + Water => PG(18:0/18:2(9Z,12Z)) + Phosphate
PGP(18:0/20:4(5Z,8Z,11Z,14Z)) + Water => PG(18:0/20:4(5Z,8Z,11Z,14Z)) + Phosphate
PGP(18:0/22:5(4Z,7Z,10Z,13Z,16Z)) + Water => PG(18:0/22:5(4Z,7Z,10Z,13Z,16Z)) + Phosphate
PGP(18:0/22:5(7Z,10Z,13Z,16Z,19Z)) + Water => PG(18:0/22:5(7Z,10Z,13Z,16Z,19Z)) + Phosphate
PGP(18:0/22:6(4Z,7Z,10Z,13Z,16Z,19Z)) + Water => PG(18:0/22:6(4Z,7Z,10Z,13Z,16Z,19Z)) + Phosphate
PGP(18:1(11Z)/16:0) + Water => PG(18:1(11Z)/16:0) + Phosphate
PGP(18:1(11Z)/16:1(9Z)) + Water => PG(18:1(11Z)/16:1(9Z)) + Phosphate
PGP(18:1(11Z)/18:0) + Water => PG(18:1(11Z)/18:0) + Phosphate
PGP(18:1(11Z)/18:1(11Z)) + Water => PG(18:1(11Z)/18:1(11Z)) + Phosphate
PGP(18:1(11Z)/18:1(9Z)) + Water => PG(18:1(11Z)/18:1(9Z)) + Phosphate
PGP(18:1(11Z)/18:2(9Z,12Z)) + Water => PG(18:1(11Z)/18:2(9Z,12Z)) + Phosphate
PGP(18:1(11Z)/20:4(5Z,8Z,11Z,14Z)) + Water => PG(18:1(11Z)/20:4(5Z,8Z,11Z,14Z)) + Phosphate
PGP(18:1(11Z)/22:5(4Z,7Z,10Z,13Z,16Z)) + Water => PG(18:1(11Z)/22:5(4Z,7Z,10Z,13Z,16Z)) + Phosphate
PGP(18:1(11Z)/22:5(7Z,10Z,13Z,16Z,19Z)) + Water => PG(18:1(11Z)/22:5(7Z,10Z,13Z,16Z,19Z)) + Phosphate
PGP(18:1(11Z)/22:6(4Z,7Z,10Z,13Z,16Z,19Z)) + Water => PG(18:1(11Z)/22:6(4Z,7Z,10Z,13Z,16Z,19Z)) + Phosphate
PGP(18:1(9Z)/16:0) + Water => PG(18:1(9Z)/16:0) + Phosphate
PGP(18:1(9Z)/16:1(9Z)) + Water => PG(18:1(9Z)/16:1(9Z)) + Phosphate
PGP(18:1(9Z)/18:0) + Water => PG(18:1(9Z)/18:0) + Phosphate
PGP(18:1(9Z)/18:1(11Z)) + Water => PG(18:1(9Z)/18:1(11Z)) + Phosphate
PGP(18:1(9Z)/18:1(9Z)) + Water => PG(18:1(9Z)/18:1(9Z)) + Phosphate
PGP(18:1(9Z)/18:2(9Z,12Z)) + Water => PG(18:1(9Z)/18:2(9Z,12Z)) + Phosphate
PGP(18:1(9Z)/20:4(5Z,8Z,11Z,14Z)) + Water => PG(18:1(9Z)/20:4(5Z,8Z,11Z,14Z)) + Phosphate
PGP(18:1(9Z)/22:5(4Z,7Z,10Z,13Z,16Z)) + Water => PG(18:1(9Z)/22:5(4Z,7Z,10Z,13Z,16Z)) + Phosphate
PGP(18:1(9Z)/22:5(7Z,10Z,13Z,16Z,19Z)) + Water => PG(18:1(9Z)/22:5(7Z,10Z,13Z,16Z,19Z)) + Phosphate
PGP(18:1(9Z)/22:6(4Z,7Z,10Z,13Z,16Z,19Z)) + Water => PG(18:1(9Z)/22:6(4Z,7Z,10Z,13Z,16Z,19Z)) + Phosphate
PGP(18:2(9Z,12Z)/16:0) + Water => PG(18:2(9Z,12Z)/16:0) + Phosphate
PGP(18:2(9Z,12Z)/16:1(9Z)) + Water => PG(18:2(9Z,12Z)/16:1(9Z)) + Phosphate
PGP(18:2(9Z,12Z)/18:0) + Water => PG(18:2(9Z,12Z)/18:0) + Phosphate
PGP(18:2(9Z,12Z)/18:1(11Z)) + Water => PG(18:2(9Z,12Z)/18:1(11Z)) + Phosphate
PGP(18:2(9Z,12Z)/18:1(9Z)) + Water => PG(18:2(9Z,12Z)/18:1(9Z)) + Phosphate
PGP(18:2(9Z,12Z)/18:2(9Z,12Z)) + Water => PG(18:2(9Z,12Z)/18:2(9Z,12Z)) + Phosphate
PGP(18:2(9Z,12Z)/20:4(5Z,8Z,11Z,14Z)) + Water => PG(18:2(9Z,12Z)/20:4(5Z,8Z,11Z,14Z)) + Phosphate
PGP(18:2(9Z,12Z)/20:4(8Z,11Z,14Z,17Z)) + Water => PG(18:2(9Z,12Z)/20:4(8Z,11Z,14Z,17Z)) + Phosphate
PGP(18:2(9Z,12Z)/22:5(4Z,7Z,10Z,13Z,16Z)) + Water => PG(18:2(9Z,12Z)/22:5(4Z,7Z,10Z,13Z,16Z)) + Phosphate
PGP(18:2(9Z,12Z)/22:5(7Z,10Z,13Z,16Z,19Z)) + Water => PG(18:2(9Z,12Z)/22:5(7Z,10Z,13Z,16Z,19Z)) + Phosphate
PGP(18:2(9Z,12Z)/22:6(4Z,7Z,10Z,13Z,16Z,19Z)) + Water => PG(18:2(9Z,12Z)/22:6(4Z,7Z,10Z,13Z,16Z,19Z)) + Phosphate
PGP(20:1(11Z)/18:2(9Z,12Z)) + Water => PG(20:1(11Z)/18:2(9Z,12Z)) + Phosphate
PGP(20:2(11Z,14Z)/18:2(9Z,12Z)) + Water => PG(20:2(11Z,14Z)/18:2(9Z,12Z)) + Phosphate
PGP(20:3(5Z,8Z,11Z)/18:2(9Z,12Z)) + Water => PG(20:3(5Z,8Z,11Z)/18:2(9Z,12Z)) + Phosphate
PGP(20:3(5Z,8Z,11Z)/20:3(5Z,8Z,11Z)) + Water => PG(20:3(5Z,8Z,11Z)/20:3(5Z,8Z,11Z)) + Phosphate
PGP(20:3(5Z,8Z,11Z)/20:3(8Z,11Z,14Z)) + Water => PG(20:3(5Z,8Z,11Z)/20:3(8Z,11Z,14Z)) + Phosphate
PGP(20:3(8Z,11Z,14Z)/18:2(9Z,12Z)) + Water => PG(20:3(8Z,11Z,14Z)/18:2(9Z,12Z)) + Phosphate
PGP(20:3(8Z,11Z,14Z)/20:3(5Z,8Z,11Z)) + Water => PG(20:3(8Z,11Z,14Z)/20:3(5Z,8Z,11Z)) + Phosphate
PGP(20:3(8Z,11Z,14Z)/20:3(8Z,11Z,14Z)) + Water => PG(20:3(8Z,11Z,14Z)/20:3(8Z,11Z,14Z)) + Phosphate
PGP(20:4(5Z,8Z,11Z,14Z)/16:0) + Water => PG(20:4(5Z,8Z,11Z,14Z)/16:0) + Phosphate
PGP(20:4(5Z,8Z,11Z,14Z)/16:1(9Z)) + Water => PG(20:4(5Z,8Z,11Z,14Z)/16:1(9Z)) + Phosphate
PGP(20:4(5Z,8Z,11Z,14Z)/18:0) + Water => PG(20:4(5Z,8Z,11Z,14Z)/18:0) + Phosphate
PGP(20:4(5Z,8Z,11Z,14Z)/18:1(11Z)) + Water => PG(20:4(5Z,8Z,11Z,14Z)/18:1(11Z)) + Phosphate
PGP(20:4(5Z,8Z,11Z,14Z)/18:1(9Z)) + Water => PG(20:4(5Z,8Z,11Z,14Z)/18:1(9Z)) + Phosphate
PGP(20:4(5Z,8Z,11Z,14Z)/18:2(9Z,12Z)) + Water => PG(20:4(5Z,8Z,11Z,14Z)/18:2(9Z,12Z)) + Phosphate
PGP(20:4(5Z,8Z,11Z,14Z)/20:1(11Z)) + Water => PG(20:4(5Z,8Z,11Z,14Z)/20:1(11Z)) + Phosphate
PGP(20:4(5Z,8Z,11Z,14Z)/20:2(11Z,14Z)) + Water => PG(20:4(5Z,8Z,11Z,14Z)/20:2(11Z,14Z)) + Phosphate
PGP(20:4(5Z,8Z,11Z,14Z)/20:3(5Z,8Z,11Z)) + Water => PG(20:4(5Z,8Z,11Z,14Z)/20:3(5Z,8Z,11Z)) + Phosphate
PGP(20:4(5Z,8Z,11Z,14Z)/20:3(8Z,11Z,14Z)) + Water => PG(20:4(5Z,8Z,11Z,14Z)/20:3(8Z,11Z,14Z)) + Phosphate
PGP(20:4(5Z,8Z,11Z,14Z)/20:4(5Z,8Z,11Z,14Z)) + Water => PG(20:4(5Z,8Z,11Z,14Z)/20:4(5Z,8Z,11Z,14Z)) + Phosphate
PGP(20:4(5Z,8Z,11Z,14Z)/20:4(8Z,11Z,14Z,17Z)) + Water => PG(20:4(5Z,8Z,11Z,14Z)/20:4(8Z,11Z,14Z,17Z)) + Phosphate
PGP(20:4(5Z,8Z,11Z,14Z)/22:5(4Z,7Z,10Z,13Z,16Z)) + Water => PG(20:4(5Z,8Z,11Z,14Z)/22:5(4Z,7Z,10Z,13Z,16Z)) + Phosphate
PGP(20:4(5Z,8Z,11Z,14Z)/22:5(7Z,10Z,13Z,16Z,19Z)) + Water => PG(20:4(5Z,8Z,11Z,14Z)/22:5(7Z,10Z,13Z,16Z,19Z)) + Phosphate
PGP(20:4(5Z,8Z,11Z,14Z)/22:6(4Z,7Z,10Z,13Z,16Z,19Z)) + Water => PG(20:4(5Z,8Z,11Z,14Z)/22:6(4Z,7Z,10Z,13Z,16Z,19Z)) + Phosphate
PGP(20:4(8Z,11Z,14Z,17Z)/18:2(9Z,12Z)) + Water => PG(20:4(8Z,11Z,14Z,17Z)/18:2(9Z,12Z)) + Phosphate
PGP(20:4(8Z,11Z,14Z,17Z)/20:1(11Z)) + Water => PG(20:4(8Z,11Z,14Z,17Z)/20:1(11Z)) + Phosphate
PGP(20:4(8Z,11Z,14Z,17Z)/20:2(11Z,14Z)) + Water => PG(20:4(8Z,11Z,14Z,17Z)/20:2(11Z,14Z)) + Phosphate
PGP(20:4(8Z,11Z,14Z,17Z)/20:3(5Z,8Z,11Z)) + Water => PG(20:4(8Z,11Z,14Z,17Z)/20:3(5Z,8Z,11Z)) + Phosphate
PGP(20:4(8Z,11Z,14Z,17Z)/20:3(8Z,11Z,14Z)) + Water => PG(20:4(8Z,11Z,14Z,17Z)/20:3(8Z,11Z,14Z)) + Phosphate
PGP(20:4(8Z,11Z,14Z,17Z)/20:4(5Z,8Z,11Z,14Z)) + Water => PG(20:4(8Z,11Z,14Z,17Z)/20:4(5Z,8Z,11Z,14Z)) + Phosphate
PGP(20:4(8Z,11Z,14Z,17Z)/20:4(8Z,11Z,14Z,17Z)) + Water => PG(20:4(8Z,11Z,14Z,17Z)/20:4(8Z,11Z,14Z,17Z)) + Phosphate
PGP(22:5(4Z,7Z,10Z,13Z,16Z)/16:0) + Water => PG(22:5(4Z,7Z,10Z,13Z,16Z)/16:0) + Phosphate
PGP(22:5(4Z,7Z,10Z,13Z,16Z)/16:1(9Z)) + Water => PG(22:5(4Z,7Z,10Z,13Z,16Z)/16:1(9Z)) + Phosphate
PGP(22:5(4Z,7Z,10Z,13Z,16Z)/18:0) + Water => PG(22:5(4Z,7Z,10Z,13Z,16Z)/18:0) + Phosphate
PGP(22:5(4Z,7Z,10Z,13Z,16Z)/18:1(11Z)) + Water => PG(22:5(4Z,7Z,10Z,13Z,16Z)/18:1(11Z)) + Phosphate
PGP(22:5(4Z,7Z,10Z,13Z,16Z)/18:1(9Z)) + Water => PG(22:5(4Z,7Z,10Z,13Z,16Z)/18:1(9Z)) + Phosphate
PGP(22:5(4Z,7Z,10Z,13Z,16Z)/18:2(9Z,12Z)) + Water => PG(22:5(4Z,7Z,10Z,13Z,16Z)/18:2(9Z,12Z)) + Phosphate
PGP(22:5(4Z,7Z,10Z,13Z,16Z)/20:4(5Z,8Z,11Z,14Z)) + Water => PG(22:5(4Z,7Z,10Z,13Z,16Z)/20:4(5Z,8Z,11Z,14Z)) + Phosphate
PGP(22:5(4Z,7Z,10Z,13Z,16Z)/22:5(4Z,7Z,10Z,13Z,16Z)) + Water => PG(22:5(4Z,7Z,10Z,13Z,16Z)/22:5(4Z,7Z,10Z,13Z,16Z)) + Phosphate
PGP(22:5(4Z,7Z,10Z,13Z,16Z)/22:5(7Z,10Z,13Z,16Z,19Z)) + Water => PG(22:5(4Z,7Z,10Z,13Z,16Z)/22:5(7Z,10Z,13Z,16Z,19Z)) + Phosphate
PGP(22:5(4Z,7Z,10Z,13Z,16Z)/22:6(4Z,7Z,10Z,13Z,16Z,19Z)) + Water => PG(22:5(4Z,7Z,10Z,13Z,16Z)/22:6(4Z,7Z,10Z,13Z,16Z,19Z)) + Phosphate
PGP(22:5(7Z,10Z,13Z,16Z,19Z)/16:0) + Water => PG(22:5(7Z,10Z,13Z,16Z,19Z)/16:0) + Phosphate
PGP(22:5(7Z,10Z,13Z,16Z,19Z)/16:1(9Z)) + Water => PG(22:5(7Z,10Z,13Z,16Z,19Z)/16:1(9Z)) + Phosphate
PGP(22:5(7Z,10Z,13Z,16Z,19Z)/18:0) + Water => PG(22:5(7Z,10Z,13Z,16Z,19Z)/18:0) + Phosphate
PGP(22:5(7Z,10Z,13Z,16Z,19Z)/18:1(11Z)) + Water => PG(22:5(7Z,10Z,13Z,16Z,19Z)/18:1(11Z)) + Phosphate
PGP(22:5(7Z,10Z,13Z,16Z,19Z)/18:1(9Z)) + Water => PG(22:5(7Z,10Z,13Z,16Z,19Z)/18:1(9Z)) + Phosphate
PGP(22:5(7Z,10Z,13Z,16Z,19Z)/18:2(9Z,12Z)) + Water => PG(22:5(7Z,10Z,13Z,16Z,19Z)/18:2(9Z,12Z)) + Phosphate
PGP(22:5(7Z,10Z,13Z,16Z,19Z)/20:4(5Z,8Z,11Z,14Z)) + Water => PG(22:5(7Z,10Z,13Z,16Z,19Z)/20:4(5Z,8Z,11Z,14Z)) + Phosphate
PGP(22:5(7Z,10Z,13Z,16Z,19Z)/22:5(4Z,7Z,10Z,13Z,16Z)) + Water => PG(22:5(7Z,10Z,13Z,16Z,19Z)/22:5(4Z,7Z,10Z,13Z,16Z)) + Phosphate
PGP(22:5(7Z,10Z,13Z,16Z,19Z)/22:5(7Z,10Z,13Z,16Z,19Z)) + Water => PG(22:5(7Z,10Z,13Z,16Z,19Z)/22:5(7Z,10Z,13Z,16Z,19Z)) + Phosphate
PGP(22:5(7Z,10Z,13Z,16Z,19Z)/22:6(4Z,7Z,10Z,13Z,16Z,19Z)) + Water => PG(22:5(7Z,10Z,13Z,16Z,19Z)/22:6(4Z,7Z,10Z,13Z,16Z,19Z)) + Phosphate
PGP(22:6(4Z,7Z,10Z,13Z,16Z,19Z)/16:0) + Water => PG(22:6(4Z,7Z,10Z,13Z,16Z,19Z)/16:0) + Phosphate
PGP(22:6(4Z,7Z,10Z,13Z,16Z,19Z)/16:1(9Z)) + Water => PG(22:6(4Z,7Z,10Z,13Z,16Z,19Z)/16:1(9Z)) + Phosphate
PGP(22:6(4Z,7Z,10Z,13Z,16Z,19Z)/18:0) + Water => PG(22:6(4Z,7Z,10Z,13Z,16Z,19Z)/18:0) + Phosphate
PGP(22:6(4Z,7Z,10Z,13Z,16Z,19Z)/18:1(11Z)) + Water => PG(22:6(4Z,7Z,10Z,13Z,16Z,19Z)/18:1(11Z)) + Phosphate
PGP(22:6(4Z,7Z,10Z,13Z,16Z,19Z)/18:1(9Z)) + Water => PG(22:6(4Z,7Z,10Z,13Z,16Z,19Z)/18:1(9Z)) + Phosphate
PGP(22:6(4Z,7Z,10Z,13Z,16Z,19Z)/18:2(9Z,12Z)) + Water => PG(22:6(4Z,7Z,10Z,13Z,16Z,19Z)/18:2(9Z,12Z)) + Phosphate
PGP(22:6(4Z,7Z,10Z,13Z,16Z,19Z)/20:2(11Z,14Z)) + Water => PG(22:6(4Z,7Z,10Z,13Z,16Z,19Z)/20:2(11Z,14Z)) + Phosphate
PGP(22:6(4Z,7Z,10Z,13Z,16Z,19Z)/20:3(5Z,8Z,11Z)) + Water => PG(22:6(4Z,7Z,10Z,13Z,16Z,19Z)/20:3(5Z,8Z,11Z)) + Phosphate
PGP(22:6(4Z,7Z,10Z,13Z,16Z,19Z)/20:3(8Z,11Z,14Z)) + Water => PG(22:6(4Z,7Z,10Z,13Z,16Z,19Z)/20:3(8Z,11Z,14Z)) + Phosphate
PGP(22:6(4Z,7Z,10Z,13Z,16Z,19Z)/20:4(5Z,8Z,11Z,14Z)) + Water => PG(22:6(4Z,7Z,10Z,13Z,16Z,19Z)/20:4(5Z,8Z,11Z,14Z)) + Phosphate
PGP(22:6(4Z,7Z,10Z,13Z,16Z,19Z)/20:4(8Z,11Z,14Z,17Z)) + Water => PG(22:6(4Z,7Z,10Z,13Z,16Z,19Z)/20:4(8Z,11Z,14Z,17Z)) + Phosphate
PGP(22:6(4Z,7Z,10Z,13Z,16Z,19Z)/22:5(4Z,7Z,10Z,13Z,16Z)) + Water => PG(22:6(4Z,7Z,10Z,13Z,16Z,19Z)/22:5(4Z,7Z,10Z,13Z,16Z)) + Phosphate
PGP(22:6(4Z,7Z,10Z,13Z,16Z,19Z)/22:5(7Z,10Z,13Z,16Z,19Z)) + Water => PG(22:6(4Z,7Z,10Z,13Z,16Z,19Z)/22:5(7Z,10Z,13Z,16Z,19Z)) + Phosphate
PGP(22:6(4Z,7Z,10Z,13Z,16Z,19Z)/22:6(4Z,7Z,10Z,13Z,16Z,19Z)) + Water => PG(22:6(4Z,7Z,10Z,13Z,16Z,19Z)/22:6(4Z,7Z,10Z,13Z,16Z,19Z)) + Phosphate

Enzyme or complex: Phosphatidylglycerophosphatase and protein-tyrosine phosphatase 1 (Ptpmt1, UniProt G3V7B6)